Metabolic pathways - Verrucosispora sp. NA02020 (part 5 of 9)
KEGG pathway ver01100
Organism: Verrucosispora sp. NA02020 (Prokaryotes > Bacteria > Actinomycetota > Micromonospora)
Derived from the reference map by orthology, which does not show that the pathway is active here.

Molybdenum cofactor biosynthesis, GTP => molybdenum cofactor (module M00880, partly present):
1) GTP <=> (8S)-3',8-Cyclo-7,8-dihydroguanosine 5'-triphosphate. GTP + S-Adenosyl-L-methionine + Reduced acceptor <=> (8S)-3',8-Cyclo-7,8-dihydroguanosine 5'-triphosphate + 5'-Deoxyadenosine + L-Methionine + Acceptor (R09394, EC 4.1.99.22). Catalysed by GTP 3',8-cyclase: moaA (HUT12_31850).
2) (8S)-3',8-Cyclo-7,8-dihydroguanosine 5'-triphosphate <=> Precursor Z. (8S)-3',8-Cyclo-7,8-dihydroguanosine 5'-triphosphate + H2O <=> Precursor Z + Diphosphate (R11372, EC 4.6.1.17). Catalysed by cyclic pyranopterin monophosphate synthase: moaC (HUT12_31910).
3) Precursor Z <=> Molybdopterin. Precursor Z + 2 Thiocarboxy-[sulfur-carrier protein] <=> Molybdopterin + 2 Sulfur-carrier protein (R09395, EC 2.8.1.12). Catalysed by molybdopterin synthase catalytic subunit: HUT12_31895.
4) Molybdopterin <=> Adenylated molybdopterin. Reaction R09726. No gene is listed for this step.
5) Adenylated molybdopterin <=> Molybdoenzyme molybdenum cofactor. Adenylated molybdopterin + Molybdate <=> Molybdoenzyme molybdenum cofactor + AMP + H2O (R09735, EC 2.10.1.1). Catalysed by molybdopterin molybdotransferase: HUT12_03845, HUT12_31900.

Ergothioneine biosynthesis, bacteria, histidine => ergothioneine (module M01062, partly present):
1) L-Glutamate + L-Cysteine <=> gamma-L-Glutamyl-L-cysteine. ATP + L-Glutamate + L-Cysteine <=> ADP + Orthophosphate + gamma-L-Glutamyl-L-cysteine (R00894, EC 6.3.2.2). Catalysed by glutamate---cysteine ligase: HUT12_20345; glutamate---cysteine ligase / carboxylate-amine ligase: HUT12_11685, HUT12_26995.
2) New starting compound: L-Histidine <=> Hercynine. L-Histidine + 3 S-Adenosyl-L-methionine + H+ <=> Hercynine + 3 S-Adenosyl-L-homocysteine (R01169, EC 2.1.1.44). Catalysed by L-histidine Nalpha-methyltransferase: egtD (HUT12_20330).
3) gamma-L-Glutamyl-L-cysteine + Hercynine <=> gamma-L-Glutamyl-S-(hercyn-2-yl)-L-cysteine S-oxide. Hercynine + gamma-L-Glutamyl-L-cysteine + Oxygen <=> gamma-L-Glutamyl-S-(hercyn-2-yl)-L-cysteine S-oxide + H2O (R11013, EC 1.14.99.50). Catalysed by gamma-glutamyl hercynylcysteine S-oxide synthase: HUT12_20340.
4) gamma-L-Glutamyl-S-(hercyn-2-yl)-L-cysteine S-oxide <=> S-(Hercyn-2-yl)-L-cysteine S-oxide. gamma-L-Glutamyl-S-(hercyn-2-yl)-L-cysteine S-oxide + H2O <=> S-(Hercyn-2-yl)-L-cysteine S-oxide + L-Glutamate (R11021, EC 3.5.1.118). Catalysed by gamma-glutamyl hercynylcysteine S-oxide hydrolase: egtC (HUT12_20335).
5) S-(Hercyn-2-yl)-L-cysteine S-oxide <=> Ergothioneine. Reaction R11023. No gene is listed for this step.

Phenylalanine biosynthesis, chorismate => phenylpyruvate => phenylalanine (module M00024, partly present):
1) Chorismate <=> Prephenate (R01715, EC 5.4.99.5). Catalysed by chorismate mutase: HUT12_27850.
2) Prephenate <=> Phenylpyruvate. Prephenate <=> Phenylpyruvate + H2O + CO2 (R01373, EC 4.2.1.51). Catalysed by prephenate dehydratase: pheA (HUT12_31740).
3) Phenylpyruvate <=> L-Phenylalanine. L-Phenylalanine + 2-Oxoglutarate <=> Phenylpyruvate + L-Glutamate (R00694, EC 2.6.1.9). Catalysed by histidinol-phosphate aminotransferase: HUT12_24180, HUT12_26170, hisC.

GABA (gamma-Aminobutyrate) shunt (module M00027, partly present):
1) L-Glutamate <=> 4-Aminobutanoate. Reaction R00261. No gene is listed for this step.
2) 4-Aminobutanoate <=> Succinate semialdehyde. 4-Aminobutanoate + 2-Oxoglutarate <=> Succinate semialdehyde + L-Glutamate (R01648, EC 2.6.1.19). Catalysed by 4-aminobutyrate aminotransferase: HUT12_22110; 4-aminobutyrate aminotransferase / (S)-3-amino-2-methylpropionate transaminase / 5-aminovalerate transaminase: gabT (HUT12_05765).
3) Succinate semialdehyde <=> Succinate. Succinate semialdehyde + NAD+ + H2O <=> Succinate + NADH + H+ (R00713, EC 1.2.1.16, 1.2.1.24). Catalysed by succinate-semialdehyde dehydrogenase / glutarate-semialdehyde dehydrogenase: HUT12_10285, HUT12_14775, HUT12_26655; succinate-semialdehyde dehydrogenase: HUT12_14940. Alternatively: Succinate semialdehyde + NADP+ + H2O <=> Succinate + NADPH + H+ (R00714, EC 1.2.1.16, 1.2.1.79). Catalysed by succinate-semialdehyde dehydrogenase / glutarate-semialdehyde dehydrogenase: HUT12_10285, HUT12_14775, HUT12_26655; succinate-semialdehyde dehydrogenase: HUT12_14940.

ADP-LDmanHep biosynthesis, sedoheptulose-7P => ADP-LDmanHep (module M00064, partly present):
1) Sedoheptulose 7-phosphate <=> D-glycero-beta-D-manno-Heptose 7-phosphate (R05645, EC 5.3.1.28). Catalysed by D-sedoheptulose 7-phosphate isomerase: HUT12_10465.
2) D-glycero-beta-D-manno-Heptose 7-phosphate <=> D-glycero-beta-D-manno-Heptose 1,7-bisphosphate. ATP + D-glycero-beta-D-manno-Heptose 7-phosphate <=> ADP + D-glycero-beta-D-manno-Heptose 1,7-bisphosphate (R05646, EC 2.7.1.167). Catalysed by D-beta-D-heptose 7-phosphate kinase / D-beta-D-heptose 1-phosphate adenosyltransferase: HUT12_10470.
3) D-glycero-beta-D-manno-Heptose 1,7-bisphosphate <=> D-glycero-beta-D-manno-Heptose 1-phosphate. Reaction R05647. No gene is listed for this step.
4) D-glycero-beta-D-manno-Heptose 1-phosphate <=> ADP-D-glycero-beta-D-manno-heptose. ATP + D-glycero-beta-D-manno-Heptose 1-phosphate <=> Diphosphate + ADP-D-glycero-beta-D-manno-heptose (R05644, EC 2.7.7.70). Catalysed by D-beta-D-heptose 7-phosphate kinase / D-beta-D-heptose 1-phosphate adenosyltransferase: HUT12_10470.
5) ADP-D-glycero-beta-D-manno-heptose <=> ADP-L-glycero-beta-D-manno-heptose. Reaction R05176. No gene is listed for this step.

C1-unit interconversion, prokaryotes (module M00140, partly present):
1) Tetrahydrofolate <=> 5,10-Methylenetetrahydrofolate. 5,10-Methylenetetrahydrofolate + Glycine + H2O <=> Tetrahydrofolate + L-Serine (R00945, EC 2.1.2.1). Catalysed by glycine hydroxymethyltransferase: HUT12_20525, HUT12_26780.
2) 5,10-Methylenetetrahydrofolate <=> 5,10-Methenyltetrahydrofolate. 5,10-Methylenetetrahydrofolate + NADP+ <=> 5,10-Methenyltetrahydrofolate + NADPH (R01220, EC 1.5.1.5). Catalysed by methylenetetrahydrofolate dehydrogenase (NADP+) / methenyltetrahydrofolate cyclohydrolase: HUT12_18210, HUT12_27760.
3) 5,10-Methenyltetrahydrofolate <=> 10-Formyltetrahydrofolate. 5,10-Methenyltetrahydrofolate + H2O <=> 10-Formyltetrahydrofolate + H+ (R01655, EC 3.5.4.9). Catalysed by methylenetetrahydrofolate dehydrogenase (NADP+) / methenyltetrahydrofolate cyclohydrolase: HUT12_18210, HUT12_27760.
4) 10-Formyltetrahydrofolate <=> Tetrahydrofolate. Reaction R00943. No gene is listed for this step.

Histidine degradation, histidine => N-formiminoglutamate => glutamate (module M00045, partly present):
1) L-Histidine <=> Urocanate. L-Histidine <=> Urocanate + Ammonia (R01168, EC 4.3.1.3). Catalysed by histidine ammonia-lyase: hutH (HUT12_06910).
2) Urocanate <=> 4-Imidazolone-5-propanoate. 4-Imidazolone-5-propanoate <=> Urocanate + H2O (R02914, EC 4.2.1.49). Catalysed by urocanate hydratase: HUT12_06930.
3) 4-Imidazolone-5-propanoate <=> N-Formimino-L-glutamate. 4-Imidazolone-5-propanoate + H2O <=> N-Formimino-L-glutamate (R02288, EC 3.5.2.7). Catalysed by imidazolonepropionase: HUT12_06915.
4) N-Formimino-L-glutamate <=> N-Formyl-L-glutamate. Reaction R02286. No gene is listed for this step.
5) N-Formyl-L-glutamate <=> L-Glutamate. Reaction R00525. No gene is listed for this step.

Assimilatory sulfate reduction, sulfate => H2S (module M00176, partly present):
1) Sulfate <=> Adenylyl sulfate. ATP + Sulfate <=> Diphosphate + Adenylyl sulfate (R00529, EC 2.7.7.4). Catalysed by sulfate adenylyltransferase subunit 1: HUT12_04085; sulfate adenylyltransferase subunit 2: cysD (HUT12_04080); sulfate adenylyltransferase: cysC (HUT12_27725).
2) Adenylyl sulfate <=> 3'-Phosphoadenylyl sulfate. Reaction R00509. No gene is listed for this step.
3) 3'-Phosphoadenylyl sulfate <=> Sulfite. Thioredoxin + 3'-Phosphoadenylyl sulfate <=> Thioredoxin disulfide + Sulfite + Adenosine 3',5'-bisphosphate (R02021, EC 1.8.4.8). Catalysed by phosphoadenosine phosphosulfate reductase: HUT12_27245.
4) Sulfite <=> Hydrogen sulfide. Hydrogen sulfide + 6 Oxidized ferredoxin + 3 H2O <=> Sulfite + 6 Reduced ferredoxin + 6 H+ (R00859, EC 1.8.7.1). Catalysed by sulfite reductase (ferredoxin): HUT12_27255.

Isoleucine biosynthesis, pyruvate => 2-oxobutanoate (module M00535, partly present):
1) Pyruvate <=> (R)-2-Methylmalate. Reaction R07399. No gene is listed for this step.
2) (R)-2-Methylmalate <=> 2-Methylmaleate. (R)-2-Methylmalate <=> 2-Methylmaleate + H2O (R03896, EC 4.2.1.35). Catalysed by 3-isopropylmalate/(R)-2-methylmalate dehydratase large subunit: leuC; 3-isopropylmalate/(R)-2-methylmalate dehydratase small subunit: leuD.
3) 2-Methylmaleate <=> D-erythro-3-Methylmalate. 2-Methylmaleate + H2O <=> D-erythro-3-Methylmalate (R03898, EC 4.2.1.35). Catalysed by 3-isopropylmalate/(R)-2-methylmalate dehydratase large subunit: leuC; 3-isopropylmalate/(R)-2-methylmalate dehydratase small subunit: leuD.
4) D-erythro-3-Methylmalate <=> 2-Oxobutanoate. 2-Oxobutanoate + CO2 + NADH + H+ <=> D-erythro-3-Methylmalate + NAD+ (R00994, EC 1.1.1.85). Catalysed by 3-isopropylmalate dehydrogenase: HUT12_07555.

Guanine ribonucleotide degradation, GMP => Urate (module M00959, partly present):
1) GMP <=> Guanosine. GMP + H2O <=> Guanosine + Orthophosphate (R01227, EC 3.1.3.5). Catalysed by 5'-nucleotidase: HUT12_31270; 5'-nucleotidase: HUT12_22295; 5'/3'-nucleotidase: HUT12_25500.
2) Guanosine <=> Guanine. Guanosine + Orthophosphate <=> Guanine + alpha-D-Ribose 1-phosphate (R02147, EC 2.4.2.1). Catalysed by purine-nucleoside phosphorylase: deoD.
3) Guanine <=> Xanthine. Reaction R01676. No gene is listed for this step.
4) Xanthine <=> Urate. Reaction R02103 (HUT12_22030, HUT12_22025), as in step 7 of module M00958.

Thiamine salvage pathway, HMP/HET => TMP (module M00899, partly present):
1) 5-(2-Hydroxyethyl)-4-methylthiazole <=> 4-Methyl-5-(2-phosphooxyethyl)thiazole. Reaction R04448. No gene is listed for this step.
2) New starting compound: 4-Amino-5-hydroxymethyl-2-methylpyrimidine <=> 4-Amino-2-methyl-5-(phosphooxymethyl)pyrimidine. ATP + 4-Amino-5-hydroxymethyl-2-methylpyrimidine <=> ADP + 4-Amino-2-methyl-5-(phosphooxymethyl)pyrimidine (R03471, EC 2.7.1.49). Catalysed by hydroxymethylpyrimidine/phosphomethylpyrimidine kinase: thiD.
3) 4-Amino-2-methyl-5-(phosphooxymethyl)pyrimidine <=> 4-Amino-5-hydroxymethyl-2-methylpyrimidine diphosphate. Reaction R04509 (thiD), as in step 7 of module M00895.
4) 4-Amino-5-hydroxymethyl-2-methylpyrimidine diphosphate + 4-Methyl-5-(2-phosphooxyethyl)thiazole <=> Thiamin monophosphate. 4-Amino-5-hydroxymethyl-2-methylpyrimidine diphosphate + 4-Methyl-5-(2-phosphooxyethyl)thiazole <=> Diphosphate + Thiamin monophosphate (R03223, EC 2.5.1.3). Catalysed by thiamine-phosphate pyrophosphorylase: HUT12_28240, HUT12_28260.

Serine biosynthesis, glycerate-3P => serine (module M00020, partly present):
1) 3-Phospho-D-glycerate <=> 3-Phosphonooxypyruvate. 3-Phospho-D-glycerate + NAD+ <=> 3-Phosphonooxypyruvate + NADH + H+ (R01513, EC 1.1.1.95). Catalysed by D-3-phosphoglycerate dehydrogenase / 2-oxoglutarate reductase: HUT12_07540.
2) 3-Phosphonooxypyruvate <=> O-Phospho-L-serine. O-Phospho-L-serine + 2-Oxoglutarate <=> 3-Phosphonooxypyruvate + L-Glutamate (R04173, EC 2.6.1.52). Catalysed by phosphoserine aminotransferase: HUT12_03055.
3) O-Phospho-L-serine <=> L-Serine. Reaction R00582. No gene is listed for this step.

GABA biosynthesis, eukaryotes, putrescine => GABA (module M00135, partly present):
1) Putrescine <=> N-Acetylputrescine. Reaction R01156. No gene is listed for this step.
2) N-Acetylputrescine <=> N4-Acetylaminobutanal. N-Acetylputrescine + H2O + Oxygen <=> N4-Acetylaminobutanal + Ammonia + Hydrogen peroxide (R04025, EC 1.4.3.4). Catalysed by monoamine oxidase: HUT12_18760.
3) N4-Acetylaminobutanal <=> 4-Acetamidobutanoate. N4-Acetylaminobutanal + NAD+ + H2O <=> 4-Acetamidobutanoate + NADH + H+ (R05050, EC 1.2.1.3). Catalysed by aldehyde dehydrogenase (NAD+): HUT12_04260, HUT12_14015, HUT12_17280.
4) 4-Acetamidobutanoate <=> 4-Aminobutanoate. Reaction R01987. No gene is listed for this step.

Assimilatory nitrate reduction, nitrate => ammonia (module M00531, partly present):
1) Nitrate <=> Nitrite. Nitrite + Acceptor + H2O <=> Nitrate + Reduced acceptor (R00798, EC 1.7.99.-). Catalysed by assimilatory nitrate reductase electron transfer subunit: HUT12_28155; assimilatory nitrate reductase catalytic subunit: HUT12_28150.
2) Nitrite <=> Ammonia. Ammonia + 3 NAD+ + 2 H2O <=> Nitrite + 3 NADH + 3 H+ (R00787, EC 1.7.1.15). Catalysed by nitrite reductase (NADH) large subunit: nirB (HUT12_28160); nitrite reductase (NADH) small subunit: nirD (HUT12_28165).

dTDP-D-angolosamine biosynthesis (module M00803, partly present):
1) dTDP-4-oxo-6-deoxy-D-glucose <=> dTDP-3,4-dioxo-2,6-dideoxy-D-glucose. dTDP-4-oxo-6-deoxy-D-glucose <=> dTDP-3,4-dioxo-2,6-dideoxy-D-glucose + H2O (R05518, EC 4.2.1.159). Catalysed by dTDP-4-dehydro-6-deoxy-alpha-D-glucopyranose 2,3-dehydratase: HUT12_18885.
2) dTDP-3,4-dioxo-2,6-dideoxy-D-glucose <=> dTDP-3-oxo-2,6-dideoxy-D-glucose. Reaction R08927. No gene is listed for this step.
3) dTDP-3-oxo-2,6-dideoxy-D-glucose <=> dTDP-2,6-dideoxy-D-kanosamine (R08928). Catalysed by dTDP-3-amino-2,3,6-trideoxy-4-keto-D-glucose/dTDP-3-amino-3,4,6-trideoxy-alpha-D-glucose/dTDP-2,6-dideoxy-D-kanosamine transaminase: HUT12_18910.
4) dTDP-2,6-dideoxy-D-kanosamine <=> dTDP-D-angolosamine. Reaction R08929. No gene is listed for this step.

UDP-L-FucNAc biosynthesis, UDP-GlcNAc => UDP-L-FucNAc (module M00923, partly present):
1) UDP-N-acetyl-alpha-D-glucosamine <=> UDP-2-acetamido-2,6-dideoxy-beta-L-arabino-hexos-4-ulose. UDP-N-acetyl-alpha-D-glucosamine <=> UDP-2-acetamido-2,6-dideoxy-beta-L-arabino-hexos-4-ulose + H2O (R09697, EC 4.2.1.115). Catalysed by UDP-N-acetylglucosamine 4,6-dehydratase: pseB (HUT12_09855), HUT12_10140.
2) UDP-2-acetamido-2,6-dideoxy-beta-L-arabino-hexos-4-ulose <=> UDP-2-acetamido-2,6-dideoxy-beta-L-lyxo-4-hexulose. Reaction R12553. No gene is listed for this step.
3) UDP-2-acetamido-2,6-dideoxy-beta-L-lyxo-4-hexulose <=> UDP-2-acetamido-2,6-dideoxy-beta-L-talose. Reaction R12552. No gene is listed for this step.
4) UDP-2-acetamido-2,6-dideoxy-beta-L-talose <=> UDP-N-acetyl-beta-L-fucosamine (R10676, EC 5.1.3.28). Catalysed by UDP-N-acetyl-L-fucosamine synthase: wecB (HUT12_10085).

Zeaxanthin biosynthesis, lycopene => beta-carotene => zeaxanthin (module M01045, partly present):
1) Lycopene <=> gamma-Carotene (R05341, EC 5.5.1.19). Catalysed by lycopene beta-cyclase: HUT12_18525.
2) gamma-Carotene <=> beta-Carotene (R03824, EC 5.5.1.19). Catalysed by lycopene beta-cyclase: HUT12_18525.
3) beta-Carotene => beta-Cryptoxanthin. Reaction R07558. No gene is listed for this step.
4) beta-Cryptoxanthin => Zeaxanthin. Reaction R07559. No gene is listed for this step.

Further reactions:
* Acetoacetyl-[acp] <=> (3R)-3-Hydroxybutanoyl-[acyl-carrier protein]. (3R)-3-Hydroxybutanoyl-[acyl-carrier protein] + NADP+ <=> Acetoacetyl-[acp] + NADPH + H+ (R04533, EC 1.1.1.100). Catalysed by 3-oxoacyl-[acyl-carrier protein] reductase: HUT12_00870, HUT12_01575, HUT12_03710, HUT12_03910, HUT12_05395, HUT12_06310, HUT12_09875, HUT12_18845, fabG, HUT12_22515, HUT12_29160.
* (3R)-3-Hydroxybutanoyl-[acyl-carrier protein] <=> But-2-enoyl-[acyl-carrier protein]. (3R)-3-Hydroxybutanoyl-[acyl-carrier protein] <=> But-2-enoyl-[acyl-carrier protein] + H2O (R04428, EC 4.2.1.59). Catalysed by 3-hydroxyacyl-[acyl-carrier-protein] dehydratase: HUT12_19065.
* Butyryl-[acp] + Malonyl-[acyl-carrier protein] <=> 3-Oxohexanoyl-[acp]. Butyryl-[acp] + Malonyl-[acyl-carrier protein] <=> 3-Oxohexanoyl-[acp] + CO2 + Acyl-carrier protein (R04952, EC 2.3.1.179). Catalysed by 3-oxoacyl-[acyl-carrier-protein] synthase II: HUT12_18835, HUT12_18840, HUT12_18850, HUT12_19040, HUT12_19045, HUT12_19050, HUT12_19055, fabF.
* 3-Oxohexanoyl-[acp] <=> (3R)-3-Hydroxyhexanoyl-[acyl-carrier protein]. (3R)-3-Hydroxyhexanoyl-[acyl-carrier protein] + NADP+ <=> 3-Oxohexanoyl-[acp] + NADPH + H+ (R04953, EC 1.1.1.100). Catalysed by 3-oxoacyl-[acyl-carrier protein] reductase: HUT12_00870, HUT12_01575, HUT12_03710, HUT12_03910, HUT12_05395, HUT12_06310, HUT12_09875, HUT12_18845, fabG, HUT12_22515, HUT12_29160.
* (3R)-3-Hydroxyhexanoyl-[acyl-carrier protein] <=> trans-Hex-2-enoyl-[acp]. (3R)-3-Hydroxyhexanoyl-[acyl-carrier protein] <=> trans-Hex-2-enoyl-[acp] + H2O (R04954, EC 4.2.1.59). Catalysed by 3-hydroxyacyl-[acyl-carrier-protein] dehydratase: HUT12_19065.
* Hexanoyl-[acp] + Malonyl-[acyl-carrier protein] <=> 3-Oxooctanoyl-[acp]. Hexanoyl-[acp] + Malonyl-[acyl-carrier protein] <=> 3-Oxooctanoyl-[acp] + CO2 + Acyl-carrier protein (R04957, EC 2.3.1.179). Catalysed by 3-oxoacyl-[acyl-carrier-protein] synthase II: HUT12_18835, HUT12_18840, HUT12_18850, HUT12_19040, HUT12_19045, HUT12_19050, HUT12_19055, fabF.
* 3-Oxooctanoyl-[acp] <=> (3R)-3-Hydroxyoctanoyl-[acyl-carrier protein]. (3R)-3-Hydroxyoctanoyl-[acyl-carrier protein] + NADP+ <=> 3-Oxooctanoyl-[acp] + NADPH + H+ (R04536, EC 1.1.1.100). Catalysed by 3-oxoacyl-[acyl-carrier protein] reductase: HUT12_00870, HUT12_01575, HUT12_03710, HUT12_03910, HUT12_05395, HUT12_06310, HUT12_09875, HUT12_18845, fabG, HUT12_22515, HUT12_29160.
* (3R)-3-Hydroxyoctanoyl-[acyl-carrier protein] <=> trans-Oct-2-enoyl-[acp]. (3R)-3-Hydroxyoctanoyl-[acyl-carrier protein] <=> trans-Oct-2-enoyl-[acp] + H2O (R04537, EC 4.2.1.59). Catalysed by 3-hydroxyacyl-[acyl-carrier-protein] dehydratase: HUT12_19065.
* Octanoyl-[acp] + Malonyl-[acyl-carrier protein] <=> 3-Oxodecanoyl-[acp]. Octanoyl-[acp] + Malonyl-[acyl-carrier protein] <=> 3-Oxodecanoyl-[acp] + CO2 + Acyl-carrier protein (R04960, EC 2.3.1.179). Catalysed by 3-oxoacyl-[acyl-carrier-protein] synthase II: HUT12_18835, HUT12_18840, HUT12_18850, HUT12_19040, HUT12_19045, HUT12_19050, HUT12_19055, fabF.
* 3-Oxodecanoyl-[acp] <=> (3R)-3-Hydroxydecanoyl-[acyl-carrier protein]. (3R)-3-Hydroxydecanoyl-[acyl-carrier protein] + NADP+ <=> 3-Oxodecanoyl-[acp] + NADPH (R04534, EC 1.1.1.100). Catalysed by 3-oxoacyl-[acyl-carrier protein] reductase: HUT12_00870, HUT12_01575, HUT12_03710, HUT12_03910, HUT12_05395, HUT12_06310, HUT12_09875, HUT12_18845, fabG, HUT12_22515, HUT12_29160.
* (3R)-3-Hydroxydecanoyl-[acyl-carrier protein] <=> trans-Dec-2-enoyl-[acp]. (3R)-3-Hydroxydecanoyl-[acyl-carrier protein] <=> trans-Dec-2-enoyl-[acp] + H2O (R04535, EC 4.2.1.59). Catalysed by 3-hydroxyacyl-[acyl-carrier-protein] dehydratase: HUT12_19065.
* Decanoyl-[acp] + Malonyl-[acyl-carrier protein] <=> 3-Oxododecanoyl-[acp]. Decanoyl-[acp] + Malonyl-[acyl-carrier protein] <=> 3-Oxododecanoyl-[acp] + CO2 + Acyl-carrier protein (R04963, EC 2.3.1.179). Catalysed by 3-oxoacyl-[acyl-carrier-protein] synthase II: HUT12_18835, HUT12_18840, HUT12_18850, HUT12_19040, HUT12_19045, HUT12_19050, HUT12_19055, fabF.
* 3-Oxododecanoyl-[acp] <=> (3R)-3-Hydroxydodecanoyl-[acyl-carrier protein]. (3R)-3-Hydroxydodecanoyl-[acyl-carrier protein] + NADP+ <=> 3-Oxododecanoyl-[acp] + NADPH + H+ (R04964, EC 1.1.1.100). Catalysed by 3-oxoacyl-[acyl-carrier protein] reductase: HUT12_00870, HUT12_01575, HUT12_03710, HUT12_03910, HUT12_05395, HUT12_06310, HUT12_09875, HUT12_18845, fabG, HUT12_22515, HUT12_29160.
* (3R)-3-Hydroxydodecanoyl-[acyl-carrier protein] <=> trans-Dodec-2-enoyl-[acp]. (3R)-3-Hydroxydodecanoyl-[acyl-carrier protein] <=> trans-Dodec-2-enoyl-[acp] + H2O (R04965, EC 4.2.1.59). Catalysed by 3-hydroxyacyl-[acyl-carrier-protein] dehydratase: HUT12_19065.
* Dodecanoyl-[acyl-carrier protein] + Malonyl-[acyl-carrier protein] <=> 3-Oxotetradecanoyl-[acp]. Dodecanoyl-[acyl-carrier protein] + Malonyl-[acyl-carrier protein] <=> 3-Oxotetradecanoyl-[acp] + CO2 + Acyl-carrier protein (R04726, EC 2.3.1.179). Catalysed by 3-oxoacyl-[acyl-carrier-protein] synthase II: HUT12_18835, HUT12_18840, HUT12_18850, HUT12_19040, HUT12_19045, HUT12_19050, HUT12_19055, fabF.
* 3-Oxotetradecanoyl-[acp] <=> (3R)-3-Hydroxytetradecanoyl-[acyl-carrier protein]. (3R)-3-Hydroxytetradecanoyl-[acyl-carrier protein] + NADP+ <=> 3-Oxotetradecanoyl-[acp] + NADPH + H+ (R04566, EC 1.1.1.100). Catalysed by 3-oxoacyl-[acyl-carrier protein] reductase: HUT12_00870, HUT12_01575, HUT12_03710, HUT12_03910, HUT12_05395, HUT12_06310, HUT12_09875, HUT12_18845, fabG, HUT12_22515, HUT12_29160.
* (3R)-3-Hydroxytetradecanoyl-[acyl-carrier protein] <=> trans-Tetradec-2-enoyl-[acp]. (3R)-3-Hydroxytetradecanoyl-[acyl-carrier protein] <=> trans-Tetradec-2-enoyl-[acp] + H2O (R04568, EC 4.2.1.59). Catalysed by 3-hydroxyacyl-[acyl-carrier-protein] dehydratase: HUT12_19065.
* Tetradecanoyl-[acp] + Malonyl-[acyl-carrier protein] <=> 3-Oxohexadecanoyl-[acp]. Tetradecanoyl-[acp] + Malonyl-[acyl-carrier protein] <=> 3-Oxohexadecanoyl-[acp] + CO2 + Acyl-carrier protein (R04968, EC 2.3.1.179). Catalysed by 3-oxoacyl-[acyl-carrier-protein] synthase II: HUT12_18835, HUT12_18840, HUT12_18850, HUT12_19040, HUT12_19045, HUT12_19050, HUT12_19055, fabF.
* 3-Oxohexadecanoyl-[acp] <=> (3R)-3-Hydroxypalmitoyl-[acyl-carrier protein]. (3R)-3-Hydroxypalmitoyl-[acyl-carrier protein] + NADP+ <=> 3-Oxohexadecanoyl-[acp] + NADPH + H+ (R04543, EC 1.1.1.100). Catalysed by 3-oxoacyl-[acyl-carrier protein] reductase: HUT12_00870, HUT12_01575, HUT12_03710, HUT12_03910, HUT12_05395, HUT12_06310, HUT12_09875, HUT12_18845, fabG, HUT12_22515, HUT12_29160.
* (3R)-3-Hydroxypalmitoyl-[acyl-carrier protein] <=> trans-Hexadec-2-enoyl-[acp]. (3R)-3-Hydroxypalmitoyl-[acyl-carrier protein] <=> trans-Hexadec-2-enoyl-[acp] + H2O (R04544, EC 4.2.1.59). Catalysed by 3-hydroxyacyl-[acyl-carrier-protein] dehydratase: HUT12_19065.
* (25R)-3alpha,7alpha,12alpha-Trihydroxy-5beta-cholestan-26-oyl-CoA <=> (25S)-3alpha,7alpha,12alpha-Trihydroxy-5beta-cholestan-26-oyl-CoA (R08734, EC 5.1.99.4). Catalysed by alpha-methylacyl-CoA racemase: HUT12_14035, HUT12_20235.
* (25R)-3alpha,7alpha-Dihydroxy-5beta-cholestanoyl-CoA <=> (25S)-3alpha,7alpha-Dihydroxy-5beta-cholestanoyl-CoA (R08739, EC 5.1.99.4). Catalysed by alpha-methylacyl-CoA racemase: HUT12_14035, HUT12_20235.
* 3-Hydroxypropionyl-CoA <=> Propenoyl-CoA. 3-Hydroxypropionyl-CoA <=> Propenoyl-CoA + H2O (R03045, EC 4.2.1.17). Catalysed by enoyl-CoA hydratase: HUT12_07275.
* Propanoyl-CoA <=> (S)-Methylmalonyl-CoA. ATP + Propanoyl-CoA + HCO3- <=> ADP + Orthophosphate + (S)-Methylmalonyl-CoA (R01859, EC 6.4.1.3). Catalysed by acetyl-CoA/propionyl-CoA/long-chain acyl-CoA carboxylase, biotin carboxylase, biotin carboxyl carrier protein: HUT12_04370; propionyl-CoA/long-chain acyl-CoA carboxylase carboxyl transferase subunit: HUT12_04435.
* (S)-Methylmalonyl-CoA <=> (R)-Methylmalonyl-CoA. (R)-Methylmalonyl-CoA <=> (S)-Methylmalonyl-CoA (R02765, EC 5.1.99.1). Catalysed by methylmalonyl-CoA/ethylmalonyl-CoA epimerase: mce (HUT12_26600).
* (R)-Methylmalonyl-CoA <=> Succinyl-CoA (R00833, EC 5.4.99.2). Catalysed by methylmalonyl-CoA mutase, N-terminal domain: HUT12_04300.
* Long-chain trans-2-enoyl-[acyl-carrier protein] => Long-chain acyl-[acyl-carrier protein]. Long-chain acyl-[acyl-carrier protein] + NAD+ <=> Long-chain trans-2-enoyl-[acyl-carrier protein] + NADH + H+ (R13261, EC 1.3.1.118). Catalysed by meromycolic acid enoyl-[acyl-carrier protein] reductase: fabI (HUT12_22305).
* Very-long-chain trans-2-enoyl-[acyl-carrier protein] => Very-long-chain acyl-[acyl-carrier protein]. Very-long-chain acyl-[acyl-carrier protein] + NAD+ <=> Very-long-chain trans-2-enoyl-[acyl-carrier protein] + NADH + H+ (R13265, EC 1.3.1.118). Catalysed by meromycolic acid enoyl-[acyl-carrier protein] reductase: fabI.
* Ultra-long-chain mono-unsaturated trans-2-enoyl-[acyl-carrier protein] <=> Ultra-long-chain mono-unsaturated acyl-[acyl-carrier protein]. Ultra-long-chain mono-unsaturated acyl-[acyl-carrier protein] + NAD+ <=> Ultra-long-chain mono-unsaturated trans-2-enoyl-[acyl-carrier protein] + NADH + H+ (R13269, EC 1.3.1.118). Catalysed by meromycolic acid enoyl-[acyl-carrier protein] reductase: fabI.
* Ultra-long-chain di-unsaturated trans-2-enoyl-[acyl-carrier protein] <=> Ultra-long-chain di-unsaturated acyl-[acyl-carrier protein]. Ultra-long-chain di-unsaturated acyl-[acyl-carrier protein] + NAD+ <=> Ultra-long-chain di-unsaturated trans-2-enoyl-[acyl-carrier protein] + NADH + H+ (R13273, EC 1.3.1.118). Catalysed by meromycolic acid enoyl-[acyl-carrier protein] reductase: fabI.
* 4-Hydroxybutyryl-CoA <=> Crotonoyl-CoA. 4-Hydroxybutyryl-CoA <=> Crotonoyl-CoA + H2O (R10782, EC 4.2.1.120). Catalysed by 4-hydroxybutyryl-CoA dehydratase / vinylacetyl-CoA-Delta-isomerase: HUT12_14055.
* 2-Hydroxymuconate semialdehyde <=> 2-Hydroxymuconate. 2-Hydroxymuconate semialdehyde + NAD+ + H2O <=> 2-Hydroxymuconate + NADH + H+ (R02762, EC 1.2.1.85). Catalysed by aminomuconate-semialdehyde/2-hydroxymuconate-6-semialdehyde dehydrogenase: HUT12_13575, HUT12_26070.
* gamma-Oxalocrotonate <=> 2-Hydroxy-2,4-pentadienoate. gamma-Oxalocrotonate <=> 2-Hydroxy-2,4-pentadienoate + CO2 (R02602, EC 4.1.1.77). Catalysed by 2-oxo-3-hexenedioate decarboxylase: HUT12_13555, HUT12_26050.
* 2-Hydroxy-5-methyl-cis,cis-muconic semialdehyde <=> 2-Hydroxy-5-methyl-cis,cis-muconate. 2-Hydroxy-5-methyl-cis,cis-muconic semialdehyde + NAD+ + H2O <=> 2-Hydroxy-5-methyl-cis,cis-muconate + NADH + H+ (R05353, EC 1.2.1.85). Catalysed by aminomuconate-semialdehyde/2-hydroxymuconate-6-semialdehyde dehydrogenase: HUT12_13575, HUT12_26070.
* 2-Oxo-5-methyl-cis-muconate <=> 2-Hydroxy-cis-hex-2,4-dienoate. 2-Oxo-5-methyl-cis-muconate <=> 2-Hydroxy-cis-hex-2,4-dienoate + CO2 (R05374, EC 4.1.1.77). Catalysed by 2-oxo-3-hexenedioate decarboxylase: HUT12_13555, HUT12_26050.
* OPC8-CoA <=> trans-2-Enoyl-OPC8-CoA. OPC8-CoA + FAD <=> trans-2-Enoyl-OPC8-CoA + FADH2 (R07888, EC 1.3.3.6). Catalysed by acyl-CoA oxidase: HUT12_11190.
* 3-Oxo-OPC8-CoA <=> OPC6-CoA. OPC6-CoA + Acetyl-CoA <=> CoA + 3-Oxo-OPC8-CoA (R07891, EC 2.3.1.16). Catalysed by acetyl-CoA acyltransferase: HUT12_19085, HUT12_08965, HUT12_14020, HUT12_31530.
* OPC6-CoA <=> trans-2-Enoyl-OPC6-CoA. OPC6-CoA + FAD <=> trans-2-Enoyl-OPC6-CoA + FADH2 (R07892, EC 1.3.3.6). Catalysed by acyl-CoA oxidase: HUT12_11190.
* 3-Oxo-OPC6-CoA <=> OPC4-CoA. OPC4-CoA + Acetyl-CoA <=> CoA + 3-Oxo-OPC6-CoA (R07895, EC 2.3.1.16). Catalysed by acetyl-CoA acyltransferase: HUT12_19085, HUT12_08965, HUT12_14020, HUT12_31530.
* OPC4-CoA <=> trans-2-Enoyl-OPC4-CoA. OPC4-CoA + FAD <=> trans-2-Enoyl-OPC4-CoA + FADH2 (R07896, EC 1.3.3.6). Catalysed by acyl-CoA oxidase: HUT12_11190.
* 3-Oxo-OPC4-CoA <=> (+)-7-Isojasmonic acid CoA. (+)-7-Isojasmonic acid CoA + Acetyl-CoA <=> CoA + 3-Oxo-OPC4-CoA (R07899, EC 2.3.1.16). Catalysed by acetyl-CoA acyltransferase: HUT12_19085, HUT12_08965, HUT12_14020, HUT12_31530.
* L-Tyrosine <=> 4-Coumarate. L-Tyrosine <=> 4-Coumarate + Ammonia (R00737, EC 4.3.1.23). Catalysed by tyrosine ammonia-lyase: HUT12_12295.
* (2S)-Ethylmalonyl-CoA <=> (2R)-Ethylmalonyl-CoA (R09979, EC 5.1.99.1). Catalysed by methylmalonyl-CoA/ethylmalonyl-CoA epimerase: mce.
* 2-Oxoglutarate <=> L-Glutamate. L-Glutamate + NADP+ + H2O <=> 2-Oxoglutarate + Ammonia + NADPH + H+ (R00248, EC 1.4.1.13, 1.4.1.4). Catalysed by glutamate dehydrogenase (NADP+): gdhA (HUT12_20265); glutamate synthase (NADPH) large chain: gltB (HUT12_24030); glutamate synthase (NADPH) small chain: HUT12_24025.
* D-Erythrose 4-phosphate + Glycerone phosphate <=> Sedoheptulose 1,7-bisphosphate. Sedoheptulose 1,7-bisphosphate <=> Glycerone phosphate + D-Erythrose 4-phosphate (R01829, EC 4.1.2.13). Catalysed by fructose-bisphosphate aldolase, class II: fbaA.
* 5'-Methylthioadenosine <=> 5-Methylthio-D-ribose. 5'-Methylthioadenosine + H2O <=> Adenine + 5-Methylthio-D-ribose (R01401, EC 3.2.2.9). Catalysed by adenosylhomocysteine nucleosidase: HUT12_18805.
* 5'-Methylthioadenosine <=> S-Methyl-5-thio-D-ribose 1-phosphate. 5'-Methylthioadenosine + Orthophosphate <=> Adenine + S-Methyl-5-thio-D-ribose 1-phosphate (R01402, EC 2.4.2.28). Catalysed by 5'-methylthioadenosine phosphorylase: HUT12_21560.
* Cobalt-sirohydrochlorin <=> Cobalt-factor III. Cobalt-sirohydrochlorin + S-Adenosyl-L-methionine <=> Cobalt-factor III + S-Adenosyl-L-homocysteine (R05808, EC 2.1.1.151). Catalysed by precorrin-2 C20-methyltransferase / precorrin-3B C17-methyltransferase: HUT12_15100.
* Cobalt-precorrin 4 <=> Cobalt-precorrin 5A. Cobalt-precorrin 4 + S-Adenosyl-L-methionine <=> Cobalt-precorrin 5A + S-Adenosyl-L-homocysteine (R05810, EC 2.1.1.271). Catalysed by precorrin-4/cobalt-precorrin-4 C11-methyltransferase: cobM.
* Cobalt-precorrin 6 <=> Cobalt-dihydro-precorrin 6. Cobalt-precorrin 6 + NADH + H+ <=> Cobalt-dihydro-precorrin 6 + NAD+ (R05812, EC 1.3.1.106). Catalysed by precorrin-6A/cobalt-precorrin-6A reductase: HUT12_15105.
* Cobalt-dihydro-precorrin 6 <=> Cobalt-precorrin 7. Cobalt-dihydro-precorrin 6 + S-Adenosyl-L-methionine <=> Cobalt-precorrin 7 + S-Adenosyl-L-homocysteine + CO2 (R07774, EC 2.1.1.196). Catalysed by precorrin-6B C5,15-methyltransferase / cobalt-precorrin-6B C5,C15-methyltransferase: cbiE.
* Cobalt-precorrin 7 <=> Cobalt-precorrin 8. Cobalt-precorrin 7 + S-Adenosyl-L-methionine <=> Cobalt-precorrin 8 + S-Adenosyl-L-homocysteine (R07775, EC 2.1.1.289). Catalysed by precorrin-6B C5,15-methyltransferase / cobalt-precorrin-6B C5,C15-methyltransferase: cbiE.
* Cobalt-precorrin 8 <=> Cobyrinate (R05814, EC 5.4.99.60). Catalysed by precorrin-8X/cobalt-precorrin-8 methylmutase: HUT12_15095.
* Cobyrinate <=> Cob(II)yrinate a,c diamide. Cobyrinate + 2 L-Glutamine + 2 ATP + 2 H2O <=> Cob(II)yrinate a,c diamide + 2 L-Glutamate + 2 ADP + 2 Orthophosphate (R05815, EC 6.3.5.11). Catalysed by cobyrinic acid a,c-diamide synthase: HUT12_26180.
* Acetoacetyl-CoA + Acetyl-CoA <=> (S)-3-Hydroxy-3-methylglutaryl-CoA. (S)-3-Hydroxy-3-methylglutaryl-CoA + CoA <=> Acetyl-CoA + H2O + Acetoacetyl-CoA (R01978, EC 2.3.3.10). Catalysed by hydroxymethylglutaryl-CoA synthase: HUT12_05520.
* trans-Anhydromevalonate 5-phosphate <=> Isopentenyl phosphate. trans-Anhydromevalonate 5-phosphate <=> Isopentenyl phosphate + CO2 (R12895, EC 4.1.1.126). Catalysed by flavin prenyltransferase: HUT12_02265.
* Chorismate <=> 2-Amino-2-deoxyisochorismate. 2-Amino-2-deoxyisochorismate + L-Glutamate <=> Chorismate + L-Glutamine (R08956, EC 2.6.1.86). Catalysed by 2-amino-4-deoxychorismate synthase: HUT12_21420.
